oleate beta-oxidation (thioesterase-dependent, yeast) in Brevundimonas naejangsanensis
Subsystem of Brevundimonas-naejangsanensis (paromita98/RECONSTRUCTION-OF-GENOME-SCALE-METABOLIC-MODEL), a genome-scale metabolic model of Brevundimonas naejangsanensis. It holds 5 reactions and 2 genes.

reaction | equation | compartment | EC | gene rule | PMID
rxn02869_c0: 3-cis-Dodecenoyl-CoA delta3-cis-delta2-trans-isomerase | (3Z)-Dodecenoyl-CoA <-> H+ + (2E)-Dodecenoyl-CoA | cytosol | 5.3.3.8 | NZ_CP032707_1_191874_189739 or NZ_CP032707_1_851666_853837 | -
rxn03254_c0: cis,cis-3,6-Dodecadienoyl-CoA delta3-cis-delta2-trans-isomerase | cis,cis-3,6-Dodecadienoyl-CoA <-> trans,cis-Lauro-2,6-dienoyl-CoA | cytosol | 5.3.3.8 | NZ_CP032707_1_191874_189739 or NZ_CP032707_1_851666_853837 | -
rxn08706_c0: hexadecenoyl-coa cis-trans isomerization | Hexadecenoyl-CoA -> H+ + (2E)-Hexadecenoyl-CoA | cytosol | 5.3.3.8 | NZ_CP032707_1_191874_189739 or NZ_CP032707_1_851666_853837 | -
rxn09038_c0: Octadecenoyl-coa cis-trans isomerization | Octadecenoyl-CoA -> (2E)-Octadecenoyl-CoA | cytosol | 5.3.3.8 | NZ_CP032707_1_191874_189739 or NZ_CP032707_1_851666_853837 | -
rxn09288_c0: tetradecenoyl-coa cis-trans isomerization | Tetradecenoyl-CoA -> H+ + (2E)-Tetradecenoyl-CoA | cytosol | 5.3.3.8 | NZ_CP032707_1_191874_189739 or NZ_CP032707_1_851666_853837 | -

Genes: NZ_CP032707_1_191874_189739, NZ_CP032707_1_851666_853837